A KEGG organism pathway
Organism: Brevundimonas sp. DS20 (Prokaryotes > Bacteria > Alphaproteobacteria > Brevundimonas)
The steps and any description are KEGG's general ones. This genome's genes are matched to them by orthology.

Reaction sequence 1 (genes listed for only part of it)
Step 1: L-Aspartate => 4-Phospho-L-aspartate. ATP + L-Aspartate <=> ADP + 4-Phospho-L-aspartate (R00480, EC 2.7.2.4). Catalysed by aspartate kinase: JL11_02465.
Step 2: 4-Phospho-L-aspartate => L-Aspartate 4-semialdehyde. L-Aspartate 4-semialdehyde + Orthophosphate + NADP+ <=> 4-Phospho-L-aspartate + NADPH + H+ (R02291, EC 1.2.1.11). Catalysed by aspartate-semialdehyde dehydrogenase: JL11_02820, JL11_04750.
Step 3: L-Aspartate 4-semialdehyde <=> L-Homoserine. L-Homoserine + NAD+ <=> L-Aspartate 4-semialdehyde + NADH + H+ (R01773, EC 1.1.1.3). Catalysed by homoserine dehydrogenase: JL11_16525. Alternatively: L-Homoserine + NADP+ <=> L-Aspartate 4-semialdehyde + NADPH + H+ (R01775, EC 1.1.1.3). Catalysed by homoserine dehydrogenase: JL11_16525.
Step 4: L-Homoserine <=> O-Succinyl-L-homoserine. Succinyl-CoA + L-Homoserine <=> CoA + O-Succinyl-L-homoserine (R01777, EC 2.3.1.46). Catalysed by homoserine O-acetyltransferase/O-succinyltransferase: JL11_16530.
Step 5: O-Succinyl-L-homoserine => L-Cystathionine. O-Succinyl-L-homoserine + L-Cysteine <=> L-Cystathionine + Succinate (R03260, EC 2.5.1.48). Catalysed by cystathionine gamma-synthase: JL11_16535.
Step 6: From the product of step 3: L-Homoserine => O-Phospho-L-homoserine. Reaction R01771. No gene is listed for this step.
Step 7: O-Phospho-L-homoserine => L-Cystathionine. Reaction R13363. No gene is listed for this step.
Step 8: L-Cystathionine => L-Homocysteine. L-Cystathionine + H2O <=> L-Homocysteine + Ammonia + Pyruvate (R01286, EC 4.4.1.13). Catalysed by cysteine-S-conjugate beta-lyase: JL11_11530.
Step 9: L-Homocysteine => L-Methionine. 5-Methyltetrahydrofolate + L-Homocysteine <=> Tetrahydrofolate + L-Methionine (R00946, EC 2.1.1.13). Catalysed by 5-methyltetrahydrofolate--homocysteine methyltransferase: JL11_13775. Alternatively: 5-Methyltetrahydropteroyltri-L-glutamate + L-Homocysteine <=> Tetrahydropteroyltri-L-glutamate + L-Methionine (R04405, EC 2.1.1.14). Catalysed by 5-methyltetrahydropteroyltriglutamate--homocysteine methyltransferase: JL11_09455.

Reaction sequence 2
Step 1: L-Methionine => S-Adenosyl-L-methionine. Orthophosphate + Diphosphate + S-Adenosyl-L-methionine <=> ATP + L-Methionine + H2O (R00177, EC 2.5.1.6). Catalysed by S-adenosylmethionine synthetase: JL11_16995.
Step 2: S-Adenosyl-L-methionine => S-Adenosyl-L-homocysteine. S-Adenosyl-L-methionine + DNA cytosine <=> S-Adenosyl-L-homocysteine + 5-Methylcytosine in DNA (R04858, EC 2.1.1.37). Catalysed by DNA (cytosine-5)-methyltransferase 1: JL11_02585.
Step 3: S-Adenosyl-L-homocysteine => L-Homocysteine. S-Adenosyl-L-homocysteine + H2O <=> Adenosine + L-Homocysteine (R00192, EC 3.13.2.1). Catalysed by adenosylhomocysteinase: JL11_02965.
Step 4: L-Serine + L-Homocysteine => L-Cystathionine. L-Serine + L-Homocysteine <=> L-Cystathionine + H2O (R01290, EC 4.2.1.22). Catalysed by cystathionine beta-synthase: JL11_13845.

Reaction sequence 3
Step 1: L-Serine <=> O-Acetyl-L-serine. L-Serine + Acetyl-CoA <=> O-Acetyl-L-serine + CoA (R00586, EC 2.3.1.30). Catalysed by serine O-acetyltransferase: JL11_09015.
Step 2: O-Acetyl-L-serine + Hydrogen sulfide => L-Cysteine. O-Acetyl-L-serine + Hydrogen sulfide <=> L-Cysteine + Acetate (R00897, EC 2.5.1.47). Catalysed by cysteine synthase: JL11_06105, JL11_15175.

Further reactions
  5'-Methylthioadenosine => 5-Methylthio-D-ribose. 5'-Methylthioadenosine + H2O <=> Adenine + 5-Methylthio-D-ribose (R01401, EC 3.2.2.9). Catalysed by adenosylhomocysteine nucleosidase: JL11_08225.
  5'-Methylthioadenosine => S-Methyl-5-thio-D-ribose 1-phosphate. 5'-Methylthioadenosine + Orthophosphate <=> Adenine + S-Methyl-5-thio-D-ribose 1-phosphate (R01402, EC 2.4.2.28). Catalysed by purine-nucleoside/S-methyl-5'-thioadenosine phosphorylase / adenosine deaminase: JL11_15930.
  S-Adenosyl-L-homocysteine => S-Ribosyl-L-homocysteine. S-Adenosyl-L-homocysteine + H2O <=> S-Ribosyl-L-homocysteine + Adenine (R00194, EC 3.2.2.9). Catalysed by adenosylhomocysteine nucleosidase: JL11_08225.
  L-Cystathionine <=> L-Cysteine. L-Cystathionine + H2O <=> L-Cysteine + Ammonia + 2-Oxobutanoate (R01001, EC 4.4.1.1). Catalysed by cystathionine gamma-lyase: JL11_13835.
  L-Homoserine => O-Acetyl-L-homoserine. Acetyl-CoA + L-Homoserine <=> CoA + O-Acetyl-L-homoserine (R01776, EC 2.3.1.31). Catalysed by homoserine O-acetyltransferase/O-succinyltransferase: JL11_16530.
  O-Acetyl-L-homoserine => L-Homocysteine. O-Acetyl-L-homoserine + Thiosulfate + Thioredoxin + H+ <=> L-Homocysteine + Sulfite + Thioredoxin disulfide + Acetate (R02026). Catalysed by cystathionine gamma-synthase: JL11_16535.
  O-Acetyl-L-homoserine => L-Cystathionine. O-Acetyl-L-homoserine + L-Cysteine <=> L-Cystathionine + Acetate (R03217, EC 2.5.1.48). Catalysed by cystathionine gamma-synthase: JL11_16535.
  O-Succinyl-L-homoserine => 2-Oxobutanoate. O-Succinyl-L-homoserine + H2O <=> 2-Oxobutanoate + Succinate + Ammonia (R00999, EC 2.5.1.48). Catalysed by cystathionine gamma-synthase: JL11_16535.
  2-Oxobutanoate <=> (S)-2-Aminobutanoate. (S)-2-Aminobutanoate + 2-Oxoglutarate <=> 2-Oxobutanoate + L-Glutamate (R10991, EC 2.6.1.42). Catalysed by branched-chain amino acid aminotransferase: JL11_15885.
  (S)-2-Aminobutanoate => gamma-L-Glutamyl-L-2-aminobutyrate. ATP + L-Glutamate + (S)-2-Aminobutanoate <=> ADP + Orthophosphate + gamma-L-Glutamyl-L-2-aminobutyrate (R10993, EC 6.3.2.2). Catalysed by glutamate---cysteine ligase: JL11_16230.
  O-Succinyl-L-homoserine => L-Homocysteine. O-Succinyl-L-homoserine + Hydrogen sulfide <=> L-Homocysteine + Succinate (R01288, EC 2.5.1.48). Catalysed by cystathionine gamma-synthase: JL11_16535.
  L-Cysteine <=> Pyruvate. L-Cysteine + H2O <=> Hydrogen sulfide + Pyruvate + Ammonia (R00782, EC 4.4.1.1, 4.4.1.13, 4.4.1.28). Catalysed by cystathionine gamma-lyase: JL11_13835; cysteine-S-conjugate beta-lyase: JL11_11530; L-cysteine desulfidase: JL11_12140.
  3-Sulfino-L-alanine => 3-Sulfinylpyruvate. 3-Sulfino-L-alanine + 2-Oxoglutarate <=> 3-Sulfinylpyruvate + L-Glutamate (R02619, EC 2.6.1.1). Catalysed by aspartate aminotransferase: JL11_11990.
  Mercaptopyruvate => Pyruvate. Mercaptopyruvate + Thioredoxin <=> Hydrogen sulfide + Pyruvate + Thioredoxin disulfide (R03105, EC 2.8.1.2). Catalysed by thiosulfate/3-mercaptopyruvate sulfurtransferase: sseA (JL11_11515).
  L-Cysteine <=> Mercaptopyruvate. L-Cysteine + 2-Oxoglutarate <=> Mercaptopyruvate + Glutamate (R00896, EC 2.6.1.1). Catalysed by aspartate aminotransferase: JL11_11990.
  L-Cysteate <=> 3-Sulfopyruvate. L-Cysteate + 2-Oxoglutarate <=> 3-Sulfopyruvate + L-Glutamate (R02433, EC 2.6.1.1). Catalysed by aspartate aminotransferase: JL11_11990.
  L-Cystine => Thiocysteine. L-Cystine + H2O <=> Pyruvate + Ammonia + Thiocysteine (R02408, EC 4.4.1.1, 4.4.1.13). Catalysed by cystathionine gamma-lyase: JL11_13835; cysteine-S-conjugate beta-lyase: JL11_11530.
  O-Phospho-L-serine <=> 3-Phosphonooxypyruvate. O-Phospho-L-serine + 2-Oxoglutarate <=> 3-Phosphonooxypyruvate + L-Glutamate (R04173, EC 2.6.1.52). Catalysed by phosphoserine aminotransferase: JL11_06310.
  3-Phosphonooxypyruvate <=> 3-Phospho-D-glycerate. 3-Phospho-D-glycerate + NAD+ <=> 3-Phosphonooxypyruvate + NADH + H+ (R01513, EC 1.1.1.95). Catalysed by D-3-phosphoglycerate dehydrogenase / 2-oxoglutarate reductase: JL11_09200.
  O-Phospho-L-serine => L-Cysteine. O-Phospho-L-serine + Hydrogen sulfide <=> L-Cysteine + Orthophosphate (R07274, EC 2.5.1.47). Catalysed by cysteine synthase: JL11_06105, JL11_15175.
  L-Methionine S-oxide => L-Methionine. L-Methionine + Thioredoxin disulfide + H2O <=> L-Methionine S-oxide + Thioredoxin (R02025, EC 1.8.4.14). Catalysed by L-methionine (R)-S-oxide reductase: JL11_15555.
  (2R)-3-Sulfolactate <=> 3-Sulfopyruvate. (2R)-3-Sulfolactate + NAD+ <=> 3-Sulfopyruvate + NADH + H+ (R07136, EC 1.1.1.37). Catalysed by malate dehydrogenase: JL11_04760.

This pathway is Cysteine and methionine metabolism - Brevundimonas sp. DS20.
KEGG pathway brd00270
Class: Metabolism > Amino acid metabolism

Modules complete in this genome
  Cysteine biosynthesis, serine => cysteine (M00021)
  Methionine degradation (M00035)
  Cysteine biosynthesis, homocysteine + serine => cysteine (M00338)
  Methionine biosynthesis, aspartate => homoserine => methionine (M00017)
